Pathway: beta-Lactam resistance - Methylomonas sp. EFPC1
KEGG pathway meep01501
Organism: Methylomonas sp. EFPC1 (Prokaryotes > Bacteria > other Gammaproteobacteria > Methylomonas)
Genes are placed on KEGG's reference pathway by orthology. The organism may not use every step.
Only part of this genome's gene assignments is listed here.
Class: Human Diseases > Drug resistance: antimicrobial

The beta-lactam antibiotics are the most widely used group of antibiotics, which exert their effect by interfering with the structural crosslinking of peptidoglycans in bacterial cell walls. Over the past decades, a rapid increase in the number of beta-lactam-resistant clinical isolates is observed. Bacterial resistance to beta-lactam antibiotics can be achieved by any of the following strategies: producing inactivating enzymes called beta-lactamases, altering the beta-lactam targets of penicillin-binding proteins (PBPs), reducing transport of beta-lactams into the periplasmic space via changes in porins, and using the mechanisms for exclusion of beta-lactams by way of efflux pumps. Resistance may result from intrinsic properties of organisms, through gene mutations, and through plasmid- and transposon-specified genes.

[Interactions and regulation (reference wiring, genes placed by orthology)]
* blaOXA inhibits beta-Lactam antibiotics.
* beta-Lactam antibiotics inhibits mrdA.

[Genes]
* nagZ (JWZ98_13615): beta-N-acetylhexosaminidase [K01207; EC 3.2.1.52]
* mrdA (JWZ98_03480): penicillin-binding protein 2 [K05515; EC 3.4.16.4]
* blaOXA (JWZ98_22555): beta-lactamase class D [K17838; EC 3.5.2.6]
